One subsystem of 1196184.3 (emmamglass/PATHGENN), a genome-scale metabolic model of Listeria monocytogenes serotype 1/2a str. 08-6997: 9 reactions and 6 genes.
The model file names no subsystems; reactions are grouped by the subsystem or pathway that their identifiers have in BiGG, VMH, KEGG or MetaCyc, so a group may be only a fragment of its pathway.
The model names genes by KEGG entries, such as llu:AKJ09_01258. These are probably homologs, not this organism's own genes.

reaction | equation | compartment | EC | gene rule | PMID
4-carboxymethylenebut-2-en-4-olide lactonohydrolase | trans-4-Carboxymethylenebut-2-en-4-olide + H2O <-> Maleylacetate + H+ | cytosol | 3.1.1.45 | llu:AKJ09_01258 or chiz:HQ393_15120 | -
4-Carboxymethylenebut-2-en-4-olide lactonohydrolase | 4-Carboxymethylenebut-2-en-4-olide + H2O <-> H+ + Maleylacetate | cytosol | 3.1.1.45 | llu:AKJ09_01258 or chiz:HQ393_15120 | -
4-carboxymethylenebut-2-en-4-olide lactonohydrolase | 2,5-Dichloro-carboxymethylenebut-2-en-4-olide + H2O -> 2,5-Dichloro-4-oxohex-2-enedioate + H+ | cytosol | 3.1.1.45 | llu:AKJ09_01258 or chiz:HQ393_15120 | -
2,3,5-trichlorodienelactone lactonohydrolase | 2,3,5-Trichlorodienelactone + H2O -> 2,3,5-Trichloromaleylacetate + H+ | cytosol | 3.1.1.45 | llu:AKJ09_01258 or chiz:HQ393_15120 | -
Protoanemonin lactonohydrolase | Protoanemonin + H2O <-> cis-Acetylacrylate + H+ | cytosol | 3.1.1.45 | llu:AKJ09_01258 or chiz:HQ393_15120 | -
rxn03706 | 4-Chlorocatechol + O2 -> 5-Chloro-2-hydroxymuconic semialdehyde + H+ | cytosol | 1.13.11.2 | lmn:LM5578_0721 | -
3-chlorocatechol:oxygen 1,2-oxidoreductase (decyclizing) | 3-Chlorocatechol + O2 -> 3-Chloro-2-hydroxymuconic semialdehyde + H+ | cytosol | 1.13.11.39 | pnp:IJ22_06970 | -
26DICHDIOX-RXN | 2,6-Dichlorohydroquinone + H2O + O2 <-> Cl- + 2-Chloromaleylacetate + 2 H+ | cytosol | 1.13.11.- | pig:EGT29_02090 | -
rxn03560 | O2 + Quinol -> 4-Hydroxymuconic semialdehyde + H+ | cytosol | 1.13.11.-, 1.13.11.66 | sphm:G432_21695 | -

Subsystem: Chlorocyclohexane and chlorobenzene degradation